A KEGG organism pathway
Organism: Paraburkholderia xenovorans LB400 (Prokaryotes > Bacteria > Betaproteobacteria > Paraburkholderia) (part 4 of 11)
Derived from the reference map by orthology, which does not show that the pathway is active here.

Reaction sequence 35
Step 4: GDP <=> GTP. ATP + GDP <=> ADP + GTP (R00330, EC 2.7.4.6). Catalysed by nucleoside-diphosphate kinase: Bxe_A1591.

Reaction sequence 36
Step 1: UMP <=> UDP. ATP + UMP <=> ADP + UDP (R00158, EC 2.7.4.22). Catalysed by uridylate kinase: Bxe_A1684.
Step 2: UDP <=> UTP. ATP + UDP <=> ADP + UTP (R00156, EC 2.7.4.6). Catalysed by nucleoside-diphosphate kinase: Bxe_A1591.
Step 3: UTP <=> CTP. ATP + UTP + Ammonia <=> ADP + Orthophosphate + CTP (R00571, EC 6.3.4.2). Catalysed by CTP synthase: Bxe_A1571. Alternatively: ATP + UTP + L-Glutamine + H2O <=> ADP + Orthophosphate + CTP + L-Glutamate (R00573, EC 6.3.4.2). Catalysed by CTP synthase: Bxe_A1571.
Step 4: CTP <=> CDP. ATP + CDP <=> ADP + CTP (R00570, EC 2.7.4.6). Catalysed by nucleoside-diphosphate kinase: Bxe_A1591.

Reaction sequence 37
Step 1: Sedoheptulose 7-phosphate <=> D-glycero-beta-D-manno-Heptose 7-phosphate (R05645, EC 5.3.1.28). Catalysed by D-sedoheptulose 7-phosphate isomerase: Bxe_A4312.
Step 2: D-glycero-beta-D-manno-Heptose 7-phosphate <=> D-glycero-beta-D-manno-Heptose 1,7-bisphosphate. ATP + D-glycero-beta-D-manno-Heptose 7-phosphate <=> ADP + D-glycero-beta-D-manno-Heptose 1,7-bisphosphate (R05646, EC 2.7.1.167). Catalysed by D-glycero-beta-D-manno-heptose-7-phosphate kinase: Bxe_A0987, Bxe_A3714.
Step 3: D-glycero-beta-D-manno-Heptose 1,7-bisphosphate <=> D-glycero-beta-D-manno-Heptose 1-phosphate. D-glycero-beta-D-manno-Heptose 1,7-bisphosphate + H2O <=> D-glycero-beta-D-manno-Heptose 1-phosphate + Orthophosphate (R05647, EC 3.1.3.82). Catalysed by D-glycero-D-manno-heptose 1,7-bisphosphate phosphatase: Bxe_A4014.
Step 4: D-glycero-beta-D-manno-Heptose 1-phosphate <=> ADP-D-glycero-beta-D-manno-heptose. ATP + D-glycero-beta-D-manno-Heptose 1-phosphate <=> Diphosphate + ADP-D-glycero-beta-D-manno-heptose (R05644, EC 2.7.7.70). Catalysed by D-glycero-beta-D-manno-heptose 1-phosphate adenylyltransferase: Bxe_A4229.
Step 5: ADP-D-glycero-beta-D-manno-heptose <=> ADP-L-glycero-beta-D-manno-heptose (R05176, EC 5.1.3.20). Catalysed by ADP-L-glycero-D-manno-heptose 6-epimerase: Bxe_A0988.

Reaction sequence 38
Step 1: L-Tyrosine <=> 3-(4-Hydroxyphenyl)pyruvate. L-Tyrosine + 2-Oxoglutarate <=> 3-(4-Hydroxyphenyl)pyruvate + L-Glutamate (R00734, EC 2.6.1.57, 2.6.1.9). Catalysed by histidinol-phosphate aminotransferase: Bxe_A0399, Bxe_A0978, Bxe_A4136; aromatic-amino-acid transaminase: Bxe_A3154, Bxe_B1222.
Step 2: 3-(4-Hydroxyphenyl)pyruvate <=> Homogentisate. 3-(4-Hydroxyphenyl)pyruvate + Oxygen <=> Homogentisate + CO2 (R02521, EC 1.13.11.27). Catalysed by 4-hydroxyphenylpyruvate dioxygenase: Bxe_A0286, Bxe_B2773.
Step 3: Homogentisate <=> 4-Maleylacetoacetate. Homogentisate + Oxygen <=> 4-Maleylacetoacetate (R02519, EC 1.13.11.5). Catalysed by homogentisate 1,2-dioxygenase: Bxe_A2725, Bxe_A3900, Bxe_C0994, Bxe_C1025.
Step 4: 4-Maleylacetoacetate <=> 4-Fumarylacetoacetate (R03181, EC 5.2.1.2). Catalysed by maleylacetoacetate isomerase: Bxe_A2629, Bxe_A2723, Bxe_A4141, Bxe_A4524.
Step 5: 4-Fumarylacetoacetate <=> Acetoacetate + Fumarate. Acetoacetate + Fumarate <=> 4-Fumarylacetoacetate + H2O (R01364, EC 3.7.1.2). Catalysed by fumarylacetoacetase: Bxe_A2724, Bxe_A3899, Bxe_B2528, Bxe_C0995; fumarylacetoacetate (FAA) hydrolase: Bxe_A4235, Bxe_C0905.

Reaction sequence 39
Step 1: L-Valine <=> 3-Methyl-2-oxobutanoic acid. Reaction R01214 (Bxe_A0686, Bxe_B0360), as in step 5 of reaction sequence 9.
Step 2: 3-Methyl-2-oxobutanoic acid <=> 2-Dehydropantoate. 5,10-Methylenetetrahydrofolate + 3-Methyl-2-oxobutanoic acid + H2O <=> Tetrahydrofolate + 2-Dehydropantoate (R01226, EC 2.1.2.11). Catalysed by 3-methyl-2-oxobutanoate hydroxymethyltransferase: Bxe_A3958.
Step 3: 2-Dehydropantoate <=> (R)-Pantoate. (R)-Pantoate + NADP+ <=> 2-Dehydropantoate + NADPH + H+ (R02472, EC 1.1.1.169). Catalysed by 2-dehydropantoate 2-reductase: Bxe_B0743, Bxe_B1224, Bxe_B2259.
Step 4: New starting compound: L-Aspartate <=> beta-Alanine. L-Aspartate <=> beta-Alanine + CO2 (R00489, EC 4.1.1.11, 4.1.1.15). Catalysed by aspartate 1-decarboxylase: Bxe_A3489; glutamate decarboxylase: Bxe_A3826, Bxe_C0551.
Step 5: (R)-Pantoate + beta-Alanine <=> Pantothenate. ATP + (R)-Pantoate + beta-Alanine <=> AMP + Diphosphate + Pantothenate (R02473, EC 6.3.2.1). Catalysed by pantoate--beta-alanine ligase: Bxe_A3488.

Reaction sequence 40
Step 1: Pantothenate <=> D-4'-Phosphopantothenate. ATP + Pantothenate <=> ADP + D-4'-Phosphopantothenate (R03018, EC 2.7.1.33). Catalysed by type III pantothenate kinase: Bxe_A4227.
Step 2: D-4'-Phosphopantothenate <=> (R)-4'-Phosphopantothenoyl-L-cysteine. CTP + D-4'-Phosphopantothenate + L-Cysteine <=> CMP + Diphosphate + (R)-4'-Phosphopantothenoyl-L-cysteine (R04231, EC 6.3.2.5). Catalysed by phosphopantothenoylcysteine decarboxylase / phosphopantothenate---cysteine ligase: Bxe_A0805.
Step 3: (R)-4'-Phosphopantothenoyl-L-cysteine <=> Pantetheine 4'-phosphate. (R)-4'-Phosphopantothenoyl-L-cysteine <=> Pantetheine 4'-phosphate + CO2 (R03269, EC 4.1.1.36). Catalysed by phosphopantothenoylcysteine decarboxylase / phosphopantothenate---cysteine ligase: Bxe_A0805.
Step 4: Pantetheine 4'-phosphate <=> Dephospho-CoA. ATP + Pantetheine 4'-phosphate <=> Diphosphate + Dephospho-CoA (R03035, EC 2.7.7.3). Catalysed by pantetheine-phosphate adenylyltransferase: Bxe_A4138.
Step 5: Dephospho-CoA <=> CoA. ATP + Dephospho-CoA <=> ADP + CoA (R00130, EC 2.7.1.24). Catalysed by dephospho-CoA kinase: Bxe_A0501.

Reaction sequence 41
Step 1: Pimeloyl-[acyl-carrier protein] <=> 8-Amino-7-oxononanoate. Pimeloyl-[acyl-carrier protein] + L-Alanine <=> 8-Amino-7-oxononanoate + Acyl-carrier protein + CO2 (R10124, EC 2.3.1.47). Catalysed by 8-amino-7-oxononanoate synthase: Bxe_A4264.
Step 2: New starting compound: Pimeloyl-CoA <=> 8-Amino-7-oxononanoate. Pimeloyl-CoA + L-Alanine <=> 8-Amino-7-oxononanoate + CoA + CO2 (R03210, EC 2.3.1.47). Catalysed by 8-amino-7-oxononanoate synthase: Bxe_A4264.
Step 3: 8-Amino-7-oxononanoate <=> 7,8-Diaminononanoate. S-Adenosyl-L-methionine + 8-Amino-7-oxononanoate <=> S-Adenosyl-4-methylthio-2-oxobutanoate + 7,8-Diaminononanoate (R03231, EC 2.6.1.62). Catalysed by adenosylmethionine---8-amino-7-oxononanoate aminotransferase: Bxe_A4263.
Step 4: 7,8-Diaminononanoate <=> Dethiobiotin. ATP + 7,8-Diaminononanoate + CO2 <=> ADP + Orthophosphate + Dethiobiotin (R03182, EC 6.3.3.3). Catalysed by dethiobiotin synthetase: Bxe_A4265.
Step 5: Dethiobiotin <=> Biotin. Dethiobiotin + Sulfur donor + 2 S-Adenosyl-L-methionine + 2 e- + 2 H+ <=> Biotin + 2 L-Methionine + 2 5'-Deoxyadenosine (R01078, EC 2.8.1.6). Catalysed by biotin synthase: Bxe_A4266.

Reaction sequence 42
Step 1: 3,4-Dihydroxyphenylacetate <=> 2-Hydroxy-5-carboxymethylmuconate semialdehyde. 3,4-Dihydroxyphenylacetate + Oxygen <=> 2-Hydroxy-5-carboxymethylmuconate semialdehyde (R03303, EC 1.13.11.15). Catalysed by 3,4-dihydroxyphenylacetate 2,3-dioxygenase: Bxe_B2031.
Step 2: 2-Hydroxy-5-carboxymethylmuconate semialdehyde <=> 5-Carboxymethyl-2-hydroxymuconate. 2-Hydroxy-5-carboxymethylmuconate semialdehyde + NAD+ + H2O <=> 5-Carboxymethyl-2-hydroxymuconate + NADH + H+ (R04418, EC 1.2.1.60). Catalysed by 5-carboxymethyl-2-hydroxymuconic-semialdehyde dehydrogenase: Bxe_B2030.
Step 3: 5-Carboxymethyl-2-hydroxymuconate <=> 5-Carboxy-2-oxohept-3-enedioate (R04379, EC 5.3.3.10). Catalysed by 5-carboxymethyl-2-hydroxymuconate isomerase: Bxe_B2032.
Step 4: 5-Carboxy-2-oxohept-3-enedioate <=> 2-Hydroxyhepta-2,4-dienedioate. 5-Carboxy-2-oxohept-3-enedioate <=> 2-Hydroxyhepta-2,4-dienedioate + CO2 (R04380, EC 4.1.1.68). Catalysed by 5-oxopent-3-ene-1,2,5-tricarboxylate decarboxylase / 2-hydroxyhepta-2,4-diene-1,7-dioate isomerase: Bxe_B2028, Bxe_B2029.
Step 5: 2-Hydroxyhepta-2,4-dienedioate <=> 2-Oxohept-3-enedioate. 2-Oxohept-3-enedioate <=> 2-Hydroxyhepta-2,4-dienedioate (R04134, EC 5.3.3.-). Catalysed by 5-oxopent-3-ene-1,2,5-tricarboxylate decarboxylase / 2-hydroxyhepta-2,4-diene-1,7-dioate isomerase: Bxe_B2028, Bxe_B2029.

Reaction sequence 43
Step 1: p-Cumate <=> cis-2,3-Dihydroxy-2,3-dihydro-p-cumate. p-Cumate + Oxygen + NADH + H+ <=> cis-2,3-Dihydroxy-2,3-dihydro-p-cumate + NAD+ (R05247, EC 1.14.12.25). Catalysed by p-cumate 2,3-dioxygenase subunit alpha: Bxe_A3556; p-cumate 2,3-dioxygenase subunit beta: Bxe_A3555; p-cumate 2,3-dioxygenase ferredoxin component: Bxe_A3552; p-cumate 2,3-dioxygenase ferredoxin reductase component: Bxe_A3557.
Step 2: cis-2,3-Dihydroxy-2,3-dihydro-p-cumate <=> 2,3-Dihydroxy-p-cumate. cis-2,3-Dihydroxy-2,3-dihydro-p-cumate + NAD+ <=> 2,3-Dihydroxy-p-cumate + NADH + H+ (R05240, EC 1.3.1.58). Catalysed by 2,3-dihydroxy-2,3-dihydro-p-cumate dehydrogenase: Bxe_A3553.
Step 3: 2,3-Dihydroxy-p-cumate <=> 2-Hydroxy-3-carboxy-6-oxo-7-methylocta-2,4-dienoate. 2,3-Dihydroxy-p-cumate + Oxygen <=> 2-Hydroxy-3-carboxy-6-oxo-7-methylocta-2,4-dienoate (R05248, EC 1.13.11.-). Catalysed by 2,3-dihydroxy-p-cumate/2,3-dihydroxybenzoate 3,4-dioxygenase: Bxe_A3554.
Step 4: 2-Hydroxy-3-carboxy-6-oxo-7-methylocta-2,4-dienoate <=> 2-Hydroxy-6-oxo-7-methylocta-2,4-dienoate. 2-Hydroxy-3-carboxy-6-oxo-7-methylocta-2,4-dienoate <=> 2-Hydroxy-6-oxo-7-methylocta-2,4-dienoate + CO2 (R05377, EC 4.1.1.-). Catalysed by HCOMODA/2-hydroxy-3-carboxy-muconic semialdehyde decarboxylase: Bxe_A3551.
Step 5: 2-Hydroxy-6-oxo-7-methylocta-2,4-dienoate <=> 2-Hydroxy-2,4-pentadienoate + 2-Methylpropanoate. 2-Hydroxy-6-oxo-7-methylocta-2,4-dienoate + H2O <=> 2-Methylpropanoate + 2-Hydroxy-2,4-pentadienoate (R05364, EC 3.7.1.-). Catalysed by HOMODA hydrolase: Bxe_A3549.

Reaction sequence 44
Step 1: D-Galactonate <=> 2-Dehydro-3-deoxy-D-galactonate. D-Galactonate <=> 2-Dehydro-3-deoxy-D-galactonate + H2O (R03033, EC 4.2.1.6). Catalysed by galactonate dehydratase: Bxe_A0656, Bxe_B0994.
Step 2: 2-Dehydro-3-deoxy-D-galactonate <=> 2-Dehydro-3-deoxy-6-phospho-D-galactonate. ATP + 2-Dehydro-3-deoxy-D-galactonate <=> ADP + 2-Dehydro-3-deoxy-6-phospho-D-galactonate (R03387, EC 2.7.1.58). Catalysed by 2-dehydro-3-deoxygalactonokinase: Bxe_A0543.
Step 3: 2-Dehydro-3-deoxy-6-phospho-D-galactonate <=> D-Glyceraldehyde 3-phosphate. 2-Dehydro-3-deoxy-6-phospho-D-galactonate <=> Pyruvate + D-Glyceraldehyde 3-phosphate (R01064, EC 4.1.2.21). Catalysed by 2-dehydro-3-deoxyphosphogalactonate aldolase: Bxe_A0544.
Step 4: D-Glyceraldehyde 3-phosphate <=> 3-Phospho-D-glyceroyl phosphate. Reaction R01061 (Bxe_A0566), as in step 3 of reaction sequence 4.
Step 5: 3-Phospho-D-glyceroyl phosphate <=> 3-Phospho-D-glycerate. Reaction R01512 (Bxe_A0689), as in step 2 of reaction sequence 4.

Reaction sequence 45
Step 1: L-Arginine <=> N2-Succinyl-L-arginine. Succinyl-CoA + L-Arginine <=> CoA + N2-Succinyl-L-arginine (R00832, EC 2.3.1.109). Catalysed by arginine N-succinyltransferase: Bxe_A2921, Bxe_A2922.
Step 2: N2-Succinyl-L-arginine <=> N2-Succinyl-L-ornithine. N2-Succinyl-L-arginine + 2 H2O <=> N2-Succinyl-L-ornithine + CO2 + 2 Ammonia (R04189, EC 3.5.3.23). Catalysed by succinylarginine dihydrolase: Bxe_A2919.
Step 3: N2-Succinyl-L-ornithine <=> N-Succinyl-L-glutamate 5-semialdehyde. N2-Succinyl-L-ornithine + 2-Oxoglutarate <=> N-Succinyl-L-glutamate 5-semialdehyde + L-Glutamate (R04217, EC 2.6.1.81). Catalysed by succinylornithine aminotransferase: Bxe_A2923.
Step 4: N-Succinyl-L-glutamate 5-semialdehyde <=> N-Succinyl-L-glutamate. N-Succinyl-L-glutamate 5-semialdehyde + NAD+ + H2O <=> N-Succinyl-L-glutamate + NADH + H+ (R05049, EC 1.2.1.71). Catalysed by succinylglutamic semialdehyde dehydrogenase: Bxe_A2920.
Step 5: N-Succinyl-L-glutamate <=> L-Glutamate. N-Succinyl-L-glutamate + H2O <=> L-Glutamate + Succinate (R00411, EC 3.5.1.96). Catalysed by succinylglutamate desuccinylase: Bxe_A2918.

Reaction sequence 46
Step 1: GTP <=> (8S)-3',8-Cyclo-7,8-dihydroguanosine 5'-triphosphate. GTP + S-Adenosyl-L-methionine + Reduced acceptor <=> (8S)-3',8-Cyclo-7,8-dihydroguanosine 5'-triphosphate + 5'-Deoxyadenosine + L-Methionine + Acceptor (R09394, EC 4.1.99.22). Catalysed by GTP 3',8-cyclase: Bxe_A1061, Bxe_A3837.
Step 2: (8S)-3',8-Cyclo-7,8-dihydroguanosine 5'-triphosphate <=> Precursor Z. (8S)-3',8-Cyclo-7,8-dihydroguanosine 5'-triphosphate + H2O <=> Precursor Z + Diphosphate (R11372, EC 4.6.1.17). Catalysed by cyclic pyranopterin monophosphate synthase: Bxe_A0679.
Step 3: Precursor Z <=> Molybdopterin. Precursor Z + 2 Thiocarboxy-[sulfur-carrier protein] <=> Molybdopterin + 2 Sulfur-carrier protein (R09395, EC 2.8.1.12). Catalysed by molybdopterin synthase catalytic subunit: Bxe_A2377.
Step 4: Molybdopterin <=> Adenylated molybdopterin. ATP + Molybdopterin <=> Diphosphate + Adenylated molybdopterin (R09726, EC 2.7.7.75). Catalysed by molybdopterin adenylyltransferase: Bxe_A1017.
Step 5: Adenylated molybdopterin <=> Molybdoenzyme molybdenum cofactor. Adenylated molybdopterin + Molybdate <=> Molybdoenzyme molybdenum cofactor + AMP + H2O (R09735, EC 2.10.1.1). Catalysed by molybdopterin molybdotransferase: Bxe_A1059, Bxe_A2379.

Reaction sequence 47
Step 1: L-Glutamate <=> 4-Aminobutanoate. L-Glutamate <=> 4-Aminobutanoate + CO2 (R00261, EC 4.1.1.15). Catalysed by glutamate decarboxylase: Bxe_A3826, Bxe_C0551.
Step 2: 4-Aminobutanoate <=> Succinate semialdehyde. 4-Aminobutanoate + 2-Oxoglutarate <=> Succinate semialdehyde + L-Glutamate (R01648, EC 2.6.1.19). Catalysed by 4-aminobutyrate aminotransferase: Bxe_B0834, Bxe_B1978.
Step 3: Succinate semialdehyde <=> Succinate. Succinate semialdehyde + NAD+ + H2O <=> Succinate + NADH + H+ (R00713, EC 1.2.1.16). Catalysed by succinate-semialdehyde dehydrogenase / glutarate-semialdehyde dehydrogenase: Bxe_A2060, Bxe_B0833, Bxe_B1485, Bxe_B1976, Bxe_B2363, Bxe_B2498, Bxe_C0300, Bxe_C0523, Bxe_C0666, Bxe_C0768. Alternatively: Succinate semialdehyde + NADP+ + H2O <=> Succinate + NADPH + H+ (R00714, EC 1.2.1.16, 1.2.1.79). Catalysed by succinate-semialdehyde dehydrogenase / glutarate-semialdehyde dehydrogenase: Bxe_A2060, Bxe_B0833, Bxe_B1485, Bxe_B1976, Bxe_B2363, Bxe_B2498, Bxe_C0300, Bxe_C0523, Bxe_C0666, Bxe_C0768.

Reaction sequence 48
Step 1: IMP <=> N6-(1,2-Dicarboxyethyl)-AMP. GTP + IMP + L-Aspartate <=> GDP + Orthophosphate + N6-(1,2-Dicarboxyethyl)-AMP (R01135, EC 6.3.4.4). Catalysed by adenylosuccinate synthase: Bxe_A1606.
Step 2: N6-(1,2-Dicarboxyethyl)-AMP <=> AMP. N6-(1,2-Dicarboxyethyl)-AMP <=> Fumarate + AMP (R01083, EC 4.3.2.2). Catalysed by adenylosuccinate lyase: Bxe_A0593.
Step 3: AMP <=> ADP. ATP + AMP <=> 2 ADP (R00127, EC 2.7.4.3). Catalysed by adenylate kinase: Bxe_A0763.
Step 4: ADP <=> ATP. ATP + NDP <=> ADP + Nucleoside triphosphate (R00331, EC 2.7.4.6). Catalysed by nucleoside-diphosphate kinase: Bxe_A1591.

Reaction sequence 49
Step 1: D-Ribulose 5-phosphate <=> D-Arabinose 5-phosphate. D-Arabinose 5-phosphate <=> D-Ribulose 5-phosphate (R01530, EC 5.3.1.13). Catalysed by arabinose-5-phosphate isomerase: Bxe_A4117.
Step 2: D-Arabinose 5-phosphate <=> 3-Deoxy-D-manno-octulosonate 8-phosphate. 3-Deoxy-D-manno-octulosonate 8-phosphate + Orthophosphate <=> Phosphoenolpyruvate + D-Arabinose 5-phosphate + H2O (R03254, EC 2.5.1.55). Catalysed by 2-dehydro-3-deoxyphosphooctonate aldolase (KDO 8-P synthase): Bxe_A1572.
Step 3: 3-Deoxy-D-manno-octulosonate 8-phosphate <=> 3-Deoxy-D-manno-octulosonate. 3-Deoxy-D-manno-octulosonate 8-phosphate + H2O <=> 3-Deoxy-D-manno-octulosonate + Orthophosphate (R03350, EC 3.1.3.45). Catalysed by 3-deoxy-D-manno-octulosonate 8-phosphate phosphatase (KDO 8-P phosphatase): Bxe_A4118.
Step 4: 3-Deoxy-D-manno-octulosonate <=> CMP-3-deoxy-D-manno-octulosonate. CTP + 3-Deoxy-D-manno-octulosonate <=> Diphosphate + CMP-3-deoxy-D-manno-octulosonate (R03351, EC 2.7.7.38). Catalysed by 3-deoxy-manno-octulosonate cytidylyltransferase (CMP-KDO synthetase): Bxe_A0764.

Reaction sequence 50
Step 1: beta-D-Glucose 6-phosphate <=> D-Glucono-1,5-lactone 6-phosphate. Reaction R02736 (Bxe_A3452, Bxe_B0215, Bxe_B1764), as in step 1 of reaction sequence 7.
Step 2: D-Glucono-1,5-lactone 6-phosphate <=> 6-Phospho-D-gluconate. Reaction R02035 (Bxe_A3453, Bxe_C0539, Bxe_A3304), as in step 2 of reaction sequence 7.
Step 3: 6-Phospho-D-gluconate <=> 2-Dehydro-3-deoxy-6-phospho-D-gluconate. 6-Phospho-D-gluconate <=> 2-Dehydro-3-deoxy-6-phospho-D-gluconate + H2O (R02036, EC 4.2.1.12). Catalysed by phosphogluconate dehydratase: Bxe_A0589.
Step 4: 2-Dehydro-3-deoxy-6-phospho-D-gluconate <=> D-Glyceraldehyde 3-phosphate + Pyruvate (R05605, EC 4.1.2.14). Catalysed by 2-dehydro-3-deoxyphosphogluconate aldolase / (4S)-4-hydroxy-2-oxoglutarate aldolase: Bxe_A0590.

Reaction sequence 51
Step 1: Sulfate <=> Adenylyl sulfate. ATP + Sulfate <=> Diphosphate + Adenylyl sulfate (R00529, EC 2.7.7.4). Catalysed by sulfate adenylyltransferase subunit 1: Bxe_A3660; sulfate adenylyltransferase subunit 2: Bxe_A3661.
Step 2: Adenylyl sulfate <=> 3'-Phosphoadenylyl sulfate. ATP + Adenylyl sulfate <=> ADP + 3'-Phosphoadenylyl sulfate (R00509, EC 2.7.1.25). Catalysed by adenylylsulfate kinase: Bxe_A2481.
Step 3: 3'-Phosphoadenylyl sulfate <=> Sulfite. Thioredoxin + 3'-Phosphoadenylyl sulfate <=> Thioredoxin disulfide + Sulfite + Adenosine 3',5'-bisphosphate (R02021, EC 1.8.4.8). Catalysed by phosphoadenosine phosphosulfate reductase: Bxe_A3662.
Step 4: Sulfite <=> Hydrogen sulfide. Hydrogen sulfide + 3 NADP+ + 3 H2O <=> Sulfite + 3 NADPH + 3 H+ (R00858, EC 1.8.1.2). Catalysed by sulfite reductase (NADPH) flavoprotein alpha-component: Bxe_A2212; sulfite reductase (NADPH) hemoprotein beta-component: Bxe_A3664, Bxe_B0922.

Reaction sequence 52
Step 1: alpha-D-Glucose <=> alpha-D-Glucose 6-phosphate. ATP + alpha-D-Glucose <=> ADP + alpha-D-Glucose 6-phosphate (R01786, EC 2.7.1.2). Catalysed by glucokinase: Bxe_A3454. Alternatively: Polyphosphate + alpha-D-Glucose <=> Polyphosphate + alpha-D-Glucose 6-phosphate (R02189, EC 2.7.1.63). Catalysed by polyphosphate glucokinase: Bxe_B0216.
Step 2: alpha-D-Glucose 6-phosphate <=> D-Glucose 1-phosphate. D-Glucose 1-phosphate <=> alpha-D-Glucose 6-phosphate (R00959, EC 5.4.2.2). Catalysed by phosphoglucomutase: Bxe_B1518, Bxe_C0545; phosphomannomutase / phosphoglucomutase: Bxe_A3701.
Step 3: D-Glucose 1-phosphate <=> UDP-glucose. UTP + D-Glucose 1-phosphate <=> Diphosphate + UDP-glucose (R00289, EC 2.7.7.9). Catalysed by UTP--glucose-1-phosphate uridylyltransferase: Bxe_A1334, Bxe_A2225, Bxe_B1737, Bxe_C1095.

Reaction sequence 53
Step 1: Glycine + Lipoylprotein <=> [Protein]-S8-aminomethyldihydrolipoyllysine + CO2 (R03425, EC 1.4.4.2). Catalysed by glycine cleavage system P protein (glycine dehydrogenase): Bxe_A0054.
Step 2: [Protein]-S8-aminomethyldihydrolipoyllysine + Tetrahydrofolate <=> Dihydrolipoylprotein + 5,10-Methylenetetrahydrofolate + Ammonia (R04125, EC 2.1.2.10). Catalysed by glycine cleavage system T protein (aminomethyltransferase): Bxe_A0056.
Step 3: Dihydrolipoylprotein <=> Lipoylprotein. Dihydrolipoylprotein + NAD+ <=> Lipoylprotein + NADH + H+ (R03815, EC 1.8.1.4). Catalysed by dihydrolipoyl dehydrogenase: Bxe_A1543, Bxe_A2810, Bxe_B0582, Bxe_C0853.
Step 4: From the substrate of step 2: Glycine + Tetrahydrofolate <=> Ammonia + 5,10-Methylenetetrahydrofolate. Glycine + Tetrahydrofolate + NAD+ <=> 5,10-Methylenetetrahydrofolate + Ammonia + CO2 + NADH + H+ (R01221, EC 1.4.1.27). Catalysed by glycine cleavage system P protein (glycine dehydrogenase): Bxe_A0054; dihydrolipoyl dehydrogenase: Bxe_A1543, Bxe_A2810, Bxe_B0582, Bxe_C0853; glycine cleavage system T protein (aminomethyltransferase): Bxe_A0056; glycine cleavage system H protein: Bxe_A0055.

Reaction sequence 54
Step 1: Catechol <=> cis,cis-Muconate. Catechol + Oxygen <=> cis,cis-Muconate (R00817, EC 1.13.11.1). Catalysed by catechol 1,2-dioxygenase: catA (Bxe_A2109).
Step 2: cis,cis-Muconate <=> (S)-5-Oxo-2,5-dihydrofuran-2-acetate (R06989, EC 5.5.1.1). Catalysed by muconate cycloisomerase: catB (Bxe_A2108).
Step 3: (S)-5-Oxo-2,5-dihydrofuran-2-acetate <=> 2-Oxo-2,3-dihydrofuran-5-acetate (R06990, EC 5.3.3.4). Catalysed by muconolactone D-isomerase: catC (Bxe_A2110).
Step 4: 2-Oxo-2,3-dihydrofuran-5-acetate <=> 3-Oxoadipate. 2-Oxo-2,3-dihydrofuran-5-acetate + H2O <=> 3-Oxoadipate (R02991, EC 3.1.1.24). Catalysed by 3-oxoadipate enol-lactonase: Bxe_A4238, Bxe_B0595, pcaD (Bxe_B0646).

Reaction sequence 55
Step 1: 3-Methyl-2-oxobutanoic acid + Acetyl-CoA <=> alpha-Isopropylmalate. alpha-Isopropylmalate + CoA <=> Acetyl-CoA + 3-Methyl-2-oxobutanoic acid + H2O (R01213, EC 2.3.3.13). Catalysed by 2-isopropylmalate synthase: Bxe_A1435, Bxe_A3225.
Step 2: alpha-Isopropylmalate => (2R,3S)-3-Isopropylmalate. alpha-Isopropylmalate <=> 2-Isopropylmaleate + H2O (R03968, EC 4.2.1.33). Catalysed by 3-isopropylmalate/(R)-2-methylmalate dehydratase large subunit: Bxe_A2732, Bxe_B0459, Bxe_B2522, Bxe_B2889; 3-isopropylmalate/(R)-2-methylmalate dehydratase small subunit: Bxe_A2731, Bxe_B0460, Bxe_B2521, Bxe_B2888. Then: (2R,3S)-3-Isopropylmalate <=> 2-Isopropylmaleate + H2O (R04001, EC 4.2.1.33). Catalysed by 3-isopropylmalate/(R)-2-methylmalate dehydratase large subunit: Bxe_A2732, Bxe_B0459, Bxe_B2522, Bxe_B2889; 3-isopropylmalate/(R)-2-methylmalate dehydratase small subunit: Bxe_A2731, Bxe_B0460, Bxe_B2521, Bxe_B2888.
Step 3: (2R,3S)-3-Isopropylmalate <=> 4-Methyl-2-oxopentanoate. (2R,3S)-3-Isopropylmalate + NAD+ <=> (2S)-2-Isopropyl-3-oxosuccinate + NADH + H+ (R04426, EC 1.1.1.85). Catalysed by 3-isopropylmalate dehydrogenase: Bxe_B2887. Then: 4-Methyl-2-oxopentanoate + CO2 <=> (2S)-2-Isopropyl-3-oxosuccinate (R01652). Non-enzymatic.

Reaction sequence 56 (genes listed for only part of it)
Step 1: Acetyl-CoA <=> Malonyl-CoA. ATP + Acetyl-CoA + HCO3- <=> ADP + Orthophosphate + Malonyl-CoA (R00742, EC 6.4.1.2). Catalysed by acetyl-CoA carboxylase, biotin carboxylase subunit: Bxe_A0531; acetyl-CoA carboxylase carboxyl transferase subunit alpha: Bxe_A1628; acetyl-CoA carboxylase carboxyl transferase subunit beta: Bxe_B2878; acetyl-CoA carboxylase biotin carboxyl carrier protein: Bxe_A0532.
Step 2: Malonyl-CoA <=> Malonyl-[acyl-carrier protein]. Malonyl-CoA + Acyl-carrier protein <=> CoA + Malonyl-[acyl-carrier protein] (R01626, EC 2.3.1.39). Catalysed by [acyl-carrier-protein] S-malonyltransferase: Bxe_A1073.
Step 3: From the substrate of step 1: Acetyl-CoA <=> Acetyl-[acyl-carrier protein]. Reaction R01624. No gene is listed for this step.
Step 4: Acetyl-[acyl-carrier protein] + Malonyl-[acyl-carrier protein] <=> Acetoacetyl-[acp]. Reaction R04355 (Bxe_A0937, Bxe_A0941, Bxe_A0940, Bxe_A1076), as in step 1 of reaction sequence 1.
  Alternative to steps 3-4: Acetyl-CoA + Malonyl-[acyl-carrier protein] <=> Acetoacetyl-[acp]. Acetyl-CoA + Malonyl-[acyl-carrier protein] <=> Acetoacetyl-[acp] + CoA + CO2 (R10707, EC 2.3.1.180). Catalysed by 3-oxoacyl-[acyl-carrier-protein] synthase III: Bxe_A0096, Bxe_A0098, Bxe_A1072, Bxe_C0423.

Reaction sequence 57
Step 1: D-Glucose 1-phosphate <=> dTDP-glucose. dTTP + D-Glucose 1-phosphate <=> Diphosphate + dTDP-glucose (R02328, EC 2.7.7.24). Catalysed by glucose-1-phosphate thymidylyltransferase: Bxe_A3726, Bxe_A3801, Bxe_B1715.
Step 2: dTDP-glucose <=> dTDP-4-oxo-6-deoxy-D-glucose. dTDP-glucose <=> dTDP-4-oxo-6-deoxy-D-glucose + H2O (R06513, EC 4.2.1.46). Catalysed by dTDP-glucose 4,6-dehydratase: Bxe_A3727, Bxe_A3803, Bxe_B1714.
Step 3: dTDP-4-oxo-6-deoxy-D-glucose <=> dTDP-4-dehydro-beta-L-rhamnose (R06514, EC 5.1.3.13). Catalysed by dTDP-4-dehydrorhamnose 3,5-epimerase: Bxe_A2982, Bxe_A3800, Bxe_B1735, Bxe_C1092.
Step 4: dTDP-4-dehydro-beta-L-rhamnose <=> dTDP-L-rhamnose. dTDP-L-rhamnose + NADP+ <=> dTDP-4-dehydro-beta-L-rhamnose + NADPH + H+ (R02777, EC 1.1.1.133). Catalysed by dTDP-4-dehydrorhamnose reductase: Bxe_A3163, Bxe_A3802.

Reaction sequence 58
Step 1: Octanoyl-[acp] <=> [Lipoyl-carrier protein E2]-N6-octanoyl-L-lysine. Octanoyl-[acp] + Lipoyl-carrier protein E2 <=> [Lipoyl-carrier protein E2]-N6-octanoyl-L-lysine + Acyl-carrier protein (R12427, EC 2.3.1.181). Catalysed by lipoyl(octanoyl) transferase: Bxe_A4213.
Step 2: [Lipoyl-carrier protein E2]-N6-octanoyl-L-lysine <=> Enzyme N6-(dihydrolipoyl)lysine. [Lipoyl-carrier protein E2]-N6-octanoyl-L-lysine + [Fe-S] cluster scaffold protein carrying a [4Fe-4S]2+ cluster + 2 S-Adenosyl-L-methionine + 2 Reduced [2Fe-2S] ferredoxin + 8 H+ <=> Enzyme N6-(dihydrolipoyl)lysine + [Fe-S] cluster scaffold protein + 2 Hydrogen sulfide + 4 Fe2+ + 2 L-Methionine + 2 5'-Deoxyadenosine + 2 Oxidized [2Fe-2S] ferredoxin (R12423, EC 2.8.1.8). Catalysed by lipoyl synthase: Bxe_A4212, Bxe_B0316.
Step 3: From the substrate of step 1: Octanoyl-[acp] <=> [Glycine cleavage system H]-N6-octanoyl-L-lysine. Octanoyl-[acp] + Glycine cleavage system H <=> [Glycine cleavage system H]-N6-octanoyl-L-lysine + Acyl-carrier protein (R12428, EC 2.3.1.181). Catalysed by lipoyl(octanoyl) transferase: Bxe_A4213.
Step 4: [Glycine cleavage system H]-N6-octanoyl-L-lysine <=> Dihydrolipoylprotein. [Glycine cleavage system H]-N6-octanoyl-L-lysine + [Fe-S] cluster scaffold protein carrying a [4Fe-4S]2+ cluster + 2 S-Adenosyl-L-methionine + 2 Reduced [2Fe-2S] ferredoxin + 8 H+ <=> Dihydrolipoylprotein + [Fe-S] cluster scaffold protein + 2 Hydrogen sulfide + 4 Fe2+ + 2 L-Methionine + 2 5'-Deoxyadenosine + 2 Oxidized [2Fe-2S] ferredoxin (R12424, EC 2.8.1.8). Catalysed by lipoyl synthase: Bxe_A4212, Bxe_B0316.

Reaction sequence 59
Step 1: Hydroxyproline <=> cis-4-Hydroxy-D-proline (R03296, EC 5.1.1.8). Catalysed by 4-hydroxyproline epimerase: Bxe_B0874, Bxe_B1419.
Step 2: cis-4-Hydroxy-D-proline <=> 1-Pyrroline-4-hydroxy-2-carboxylate. cis-4-Hydroxy-D-proline + Acceptor <=> 1-Pyrroline-4-hydroxy-2-carboxylate + Reduced acceptor (R11428, EC 1.5.99.-). Catalysed by D-hydroxyproline dehydrogenase subunit beta: Bxe_B0875; D-hydroxyproline dehydrogenase subunit alpha: Bxe_B0877; D-hydroxyproline dehydrogenase subunit gamma: Bxe_B0876.
Step 3: 1-Pyrroline-4-hydroxy-2-carboxylate <=> 2,5-Dioxopentanoate. 1-Pyrroline-4-hydroxy-2-carboxylate + H2O <=> 2,5-Dioxopentanoate + Ammonia (R02280, EC 3.5.4.22). Catalysed by 1-pyrroline-4-hydroxy-2-carboxylate deaminase: Bxe_B1417, Bxe_B0873.
Step 4: 2,5-Dioxopentanoate <=> 2-Oxoglutarate. 2,5-Dioxopentanoate + NADP+ + H2O <=> 2-Oxoglutarate + NADPH + H+ (R00264, EC 1.2.1.26, 1.2.1.3). Catalysed by aldehyde dehydrogenase (NAD+): Bxe_A0172, Bxe_A1944, Bxe_A3401, Bxe_A3599, Bxe_B0975, Bxe_B1400, Bxe_B1492, Bxe_B2149, Bxe_B2260, Bxe_B2718, Bxe_C0773, Bxe_C1274; 2,5-dioxopentanoate dehydrogenase: Bxe_B1805.

Reaction sequence 60
Step 1: GMP <=> Guanosine. GMP + H2O <=> Guanosine + Orthophosphate (R01227, EC 3.1.3.5). Catalysed by 5'-nucleotidase: Bxe_A4055; 5'/3'-nucleotidase: Bxe_A2353.
Step 2: Guanosine <=> Guanine. Guanosine + Orthophosphate <=> Guanine + alpha-D-Ribose 1-phosphate (R02147, EC 2.4.2.1). Catalysed by purine-nucleoside/S-methyl-5'-thioadenosine phosphorylase / adenosine deaminase: Bxe_A2345; purine/pyrimidine-nucleoside phosphorylase: Bxe_C1372.
Step 3: Guanine <=> Xanthine. Guanine + H2O <=> Xanthine + Ammonia (R01676, EC 3.5.4.3). Catalysed by guanine deaminase: Bxe_A0946.
Step 4: Xanthine <=> Urate. Reaction R02103 (Bxe_B1320, Bxe_B2226, Bxe_C1225, Bxe_B1319, Bxe_B1943, Bxe_B2225, Bxe_C1224, Bxe_A0950, Bxe_A3886, Bxe_A0949, Bxe_A3885, Bxe_B1318, Bxe_B2224, Bxe_C1223), as in step 1 of reaction sequence 31.

Reaction sequence 61
Step 1: Ectoine <=> N(alpha)-Acetyl-L-2,4-diaminobutyrate. Ectoine + H2O <=> N(alpha)-Acetyl-L-2,4-diaminobutyrate (R09800, EC 3.5.4.44). Catalysed by ectoine hydrolase: Bxe_C0063.
Step 2: N(alpha)-Acetyl-L-2,4-diaminobutyrate <=> L-2,4-Diaminobutanoate. N(alpha)-Acetyl-L-2,4-diaminobutyrate + H2O <=> L-2,4-Diaminobutanoate + Acetate (R09801, EC 3.5.1.125). Catalysed by N2-acetyl-L-2,4-diaminobutanoate deacetylase: Bxe_C0058.
Step 3: L-2,4-Diaminobutanoate <=> L-Aspartate 4-semialdehyde. L-Glutamate + L-Aspartate 4-semialdehyde <=> 2-Oxoglutarate + L-2,4-Diaminobutanoate (R06977, EC 2.6.1.76). Catalysed by L-2,4-diaminobutyrate transaminase: Bxe_C0061.
Step 4: L-Aspartate 4-semialdehyde <=> L-Aspartate. L-Aspartate 4-semialdehyde + NAD+ + H2O <=> L-Aspartate + NADH + H+ (R09805, EC 1.2.1.-). Catalysed by aspartate-semialdehyde dehydrogenase: Bxe_C0060.

Reaction sequence 62
Step 1: 1,6-Anhydro-N-acetyl-beta-muramate <=> N-Acetylmuramic acid 6-phosphate. ATP + 1,6-Anhydro-N-acetyl-beta-muramate + H2O <=> ADP + N-Acetylmuramic acid 6-phosphate (R12755, EC 2.7.1.170). Catalysed by anhydro-N-acetylmuramic acid kinase: Bxe_A0610.
Step 2: N-Acetylmuramic acid 6-phosphate <=> N-Acetylmuramate. N-Acetylmuramic acid 6-phosphate + H2O <=> N-Acetylmuramate + Orthophosphate (R11785, EC 3.1.3.105). Catalysed by N-acetyl-D-muramate 6-phosphate phosphatase: Bxe_A0971.
Step 3: N-Acetylmuramate <=> N-Acetylmuramic acid alpha-1-phosphate. N-Acetylmuramate + ATP <=> N-Acetylmuramic acid alpha-1-phosphate + ADP (R11024, EC 2.7.1.221). Catalysed by N-acetylmuramate 1-kinase: Bxe_A4025.
Step 4: N-Acetylmuramic acid alpha-1-phosphate <=> UDP-N-acetylmuramate. N-Acetylmuramic acid alpha-1-phosphate + UTP <=> UDP-N-acetylmuramate + Diphosphate (R11025, EC 2.7.7.99). Catalysed by N-acetyl-alpha-D-muramate 1-phosphate uridylyltransferase: Bxe_A4026.

Reaction sequence 63
Step 1: D-Glucose 1-phosphate <=> dTDP-glucose. Reaction R02328 (Bxe_A3726, Bxe_A3801, Bxe_B1715), as in step 1 of reaction sequence 57.
Step 2: dTDP-glucose <=> dTDP-4-oxo-6-deoxy-D-glucose. Reaction R06513 (Bxe_A3727, Bxe_A3803, Bxe_B1714), as in step 2 of reaction sequence 57.
Step 3: dTDP-4-oxo-6-deoxy-D-glucose <=> dTDP-4-amino-4,6-dideoxy-D-glucose. dTDP-4-amino-4,6-dideoxy-D-glucose + 2-Oxoglutarate <=> dTDP-4-oxo-6-deoxy-D-glucose + L-Glutamate (R02773, EC 2.6.1.33). Catalysed by dTDP-4-amino-4,6-dideoxy-D-glucose transaminase: Bxe_A0099, Bxe_A3719.
Step 4: dTDP-4-amino-4,6-dideoxy-D-glucose <=> dTDP-4-acetamido-4,6-dideoxy-D-glucose. Acetyl-CoA + dTDP-4-amino-4,6-dideoxy-D-glucose <=> CoA + dTDP-4-acetamido-4,6-dideoxy-D-glucose (R10174, EC 2.3.1.209). Catalysed by dTDP-4-amino-4,6-dideoxy-D-glucose acyltransferase: Bxe_A2414.

Reaction sequence 64
Step 1: 3-Phospho-D-glycerate <=> 3-Phosphonooxypyruvate. 3-Phospho-D-glycerate + NAD+ <=> 3-Phosphonooxypyruvate + NADH + H+ (R01513, EC 1.1.1.95). Catalysed by D-3-phosphoglycerate dehydrogenase / 2-oxoglutarate reductase: Bxe_A4423, Bxe_B1744, Bxe_B2128.

Name of this pathway: Metabolic pathways - Paraburkholderia xenovorans LB400
KEGG pathway bxe01100
